Lysine biosynthesis in an organism or community that the file does not name
Subsystem of PS_DRAM_gapfilled_D-Glucose (NJPBioInfoProjects/bf768_final_project_psimiae_database), a genome-scale metabolic model of an organism or community that the file does not name. It holds 13 reactions and 12 genes.
The model file names no subsystems; reactions are grouped by the subsystem or pathway that their identifiers have in BiGG, VMH, KEGG or MetaCyc, so a group may be only a fragment of its pathway.

- L-2-Amino-6-oxopimelate -> H2O + H+ + tetrahydrodipicolinate in the cytosol. rxn03012 (EC 3.5.99.-), no gene assigned.
- H2O + Succinyl-CoA + tetrahydrodipicolinate -> CoA + N-Succinyl-L-2-amino-6-oxopimelate in the cytosol. Succinyl-CoA:2,3,4,5-tetrahydropyridine-2,6-dicarboxylate N-succinyltransferase (EC 2.3.1.117), encoded by GCF_000698265.1_ASM69826v1_genomic.fna_assembly_NZ_CP007637.1_1216_CDS.
- 2-Oxoglutarate + N-Succinyl-L-2,6-diaminopimelate <-> L-Glutamate + N-Succinyl-L-2-amino-6-oxopimelate in the cytosol. N-Succinyl-L-2,6-diaminoheptanedioate:2-oxoglutarate amino-transferase (EC 2.6.1.17), encoded by GCF_000698265.1_ASM69826v1_genomic.fna_assembly_NZ_CP007637.1_1219_CDS.
- NADP + tetrahydrodipicolinate <-> NADPH + H+ + Dihydrodipicolinate in the cytosol. 2,3,4,5-Tetrahydrodipicolinate:NADP+ oxidoreductase (EC 1.3.1.26), encoded by GCF_000698265.1_ASM69826v1_genomic.fna_assembly_NZ_CP007637.1_4744_CDS.
- H2O + NADP + tetrahydrodipicolinate <-> NADPH + H+ + (2S,4S)-4-Hydroxy-2,3,4,5-tetrahydrodipicolinate in the cytosol. 2,3,4,5-tetrahydrodipicolinate:NADP+ 4-oxidoreductase, encoded by GCF_000698265.1_ASM69826v1_genomic.fna_assembly_NZ_CP007637.1_4744_CDS.
- Pyruvate + L-Aspartate4-semialdehyde <-> H2O + H+ + (2S,4S)-4-Hydroxy-2,3,4,5-tetrahydrodipicolinate in the cytosol. L-aspartate-4-semialdehyde hydro-lyase [adding pyruvate and cyclizing; (2S,4S)-4-hydroxy-2,3,4,5-tetrahydrodipicolinate-forming] (EC 4.3.3.7), encoded by GCF_000698265.1_ASM69826v1_genomic.fna_assembly_NZ_CP007637.1_1355_CDS and GCF_000698265.1_ASM69826v1_genomic.fna_assembly_NZ_CP007637.1_1411_CDS and GCF_000698265.1_ASM69826v1_genomic.fna_assembly_NZ_CP007637.1_2894_CDS.
- H2O + NAD + tetrahydrodipicolinate <-> NADH + H+ + (2S,4S)-4-Hydroxy-2,3,4,5-tetrahydrodipicolinate in the cytosol. 2,3,4,5-tetrahydrodipicolinate:NAD+ 4-oxidoreductase (EC 1.17.1.8), encoded by GCF_000698265.1_ASM69826v1_genomic.fna_assembly_NZ_CP007637.1_4744_CDS.
- H2O + NAD + Saccharopine <-> NADH + 2-Oxoglutarate + L-Lysine + H+ in the cytosol. N6-(L-1,3-Dicarboxypropyl)-L-lysine:NAD+ oxidoreductase (L-lysine-forming) (EC 1.5.1.7), encoded by GCF_000698265.1_ASM69826v1_genomic.fna_assembly_NZ_CP007637.1_3061_CDS.
- H2O + N-Succinyl-L-2,6-diaminopimelate -> LL-2,6-Diaminopimelate + Succinate in the cytosol. N-Succinyl-LL-2,6-diaminoheptanedioate amidohydrolase (EC 3.5.1.18), no gene assigned.
- LL-2,6-Diaminopimelate <-> meso-2,6-Diaminopimelate in the cytosol. LL-2,6-Diaminoheptanedioate 2-epimerase (EC 5.1.1.7), encoded by GCF_000698265.1_ASM69826v1_genomic.fna_assembly_NZ_CP007637.1_3040_CDS and GCF_000698265.1_ASM69826v1_genomic.fna_assembly_NZ_CP007637.1_5456_CDS and GCF_000698265.1_ASM69826v1_genomic.fna_assembly_NZ_CP007637.1_1918_CDS.
- H+ + meso-2,6-Diaminopimelate -> CO2 + L-Lysine in the cytosol. meso-2,6-diaminoheptanedioate carboxy-lyase (L-lysine-forming) (EC 4.1.1.20), encoded by GCF_000698265.1_ASM69826v1_genomic.fna_assembly_NZ_CP007637.1_5455_CDS.
- meso-2,6-Diaminopimelate + UDP-N-acetylmuramoyl-L-alanyl-D-glutamate + ATP -> Phosphate + H+ + UDP-N-acetylmuramoyl-L-alanyl-D-gamma-glutamyl-meso-2-6-diaminopimelate + ADP in the cytosol. UDP-N-acetylmuramoyl-L-alanyl-D-glutamate:(L)-meso-2,6-diaminoheptanedioate gamma-ligase (ADP-forming) (EC 6.3.2.13), no gene assigned.
- ATP + Ala-Ala + UDP-N-acetylmuramoyl-L-alanyl-D-gamma-glutamyl-meso-2-6-diaminopimelate -> ADP + Phosphate + H+ + UDP-N-acetylmuramoyl-L-alanyl-D-glutamyl-6-carboxy-L-lysyl-D-alanyl- D-alanine in the cytosol. UDP-N-acetylmuramoyl-L-alanyl-D-glutamyl-meso-2,6-diaminoheptanedioate:D-alanyl-D-alanine ligase(ADP-forming) (EC 6.3.2.10, 6.3.2.15), encoded by GCF_000698265.1_ASM69826v1_genomic.fna_assembly_NZ_CP007637.1_906_CDS.